One subsystem of L_lactis_NZ9000 (DriesClose/Validation-PaRMMoSaHN), a genome-scale metabolic model of an organism or community that the file does not name: 27 reactions and 1 gene.

1. 2,5-dioxopentanoate:NADP+ 5-oxidoreductase, EC 1.2.1.3, 1.1.1.70
   H2O + NADP + 2,5-Dioxopentanoate <-> 2 H+ + 2-Oxoglutarate + NADPH  (cytosol)
   Genes: KDHFCO_12640

2. Acetaldehyde:NAD+ oxidoreductase, EC 1.2.1.3, 1.1.1.70
   H2O + NAD + Acetaldehyde -> 2 H+ + NADH + Acetate  (cytosol)
   Genes: KDHFCO_12640

3. Acetate:CoA ligase (AMP-forming), EC 6.2.1.1
   ATP + CoA + Acetate -> PPi + H+ + AMP + Acetyl-CoA  (cytosol)

4. ATP:acetate adenylyltransferase, EC 6.2.1.1
   ATP + Acetate -> PPi + Acetyl adenylate  (cytosol)

5. acetyl adenylate:CoA acetyltransferase, EC 6.2.1.1
   CoA + Acetyl adenylate -> H+ + AMP + Acetyl-CoA  (cytosol)

6. 3-aminopropanal:NAD+ oxidoreductase, EC 1.2.1.3, 1.1.1.70
   2 H+ + NADH + beta-Alanine <-> H2O + NAD + 3-Aminopropanal  (cytosol)
   Genes: KDHFCO_12640

7. D-Glyceraldehyde:NAD+ oxidoreductase, EC 1.2.1.3, 1.1.1.70
   H2O + NAD + D-Glyceraldehyde -> 2 H+ + NADH + Glycerate  (cytosol)
   Genes: KDHFCO_12640

8. 4-Aminobutyraldehyde:NAD+ oxidoreductase, EC 1.2.1.3, 1.1.1.70
   H2O + NADP + 4-Aminobutanal -> 2 H+ + NADPH + GABA  (cytosol)
   Genes: KDHFCO_12640

9. 4-aminobutanal:NAD+ 1-oxidoreductase, EC 1.2.1.3, 1.1.1.70
   H2O + NAD + 4-Aminobutanal -> 2 H+ + NADH + GABA  (cytosol)
   Genes: KDHFCO_12640

10. Indole-3-acetaldehyde:NAD+ oxidoreductase, EC 1.2.1.3, 1.1.1.70
   H2O + NAD + Indoleacetaldehyde <-> 2 H+ + NADH + Indoleacetate  (cytosol)
   Genes: KDHFCO_12640

11. 2-Propyn-1-al:NAD+ oxidoreductase, EC 1.2.1.3, 1.1.1.70
   H2O + NAD + 2-Propyn-1-al <-> 2 H+ + NADH + Propynoate  (cytosol)
   Genes: KDHFCO_12640

12. D-Glucuronolactone:NAD+ oxidoreductase, EC 1.2.1.3, 1.1.1.70
   2 H2O + NAD + Glucurone -> 3 H+ + NADH + D-Glucarate  (cytosol)
   Genes: KDHFCO_12640

13. 4-Trimethylammoniobutanal:NAD+ 1-oxidoreductase, EC 1.2.1.3, 1.1.1.70
   H2O + NAD + 4-Trimethylammoniobutanal <-> 2 H+ + NADH + gamma-butyrobetaine  (cytosol)
   Genes: KDHFCO_12640

14. 3,4-Dihydroxyphenylacetaldehyde:NAD+ oxidoreductase, EC 1.2.1.3, 1.1.1.70
   H2O + NAD + Protocatechuatealdehyde <-> 2 H+ + NADH + Homoprotocatechuate  (cytosol)
   Genes: KDHFCO_12640

15. (S)-Methylmalonate semialdehyde:NAD+ oxidoreductase, EC 1.2.1.3, 1.1.1.70
   H2O + NAD + 3-Oxo-2-methylpropanoate <-> 2 H+ + NADH + Methylmalonate  (cytosol)
   Genes: KDHFCO_12640

16. Imidazole acetaldehyde:NAD+ oxidoreductase, EC 1.2.1.3, 1.1.1.70
   H2O + NAD + Imidazole acetaldehyde <-> 2 H+ + NADH + 4-Imidazoleacetate  (cytosol)
   Genes: KDHFCO_12640

17. 3alpha,7alpha-Dihydroxy-5beta-cholestan-26-al:NAD+ oxidoreductase, EC 1.2.1.3, 1.1.1.70
   H2O + NAD + 3alpha,7alpha-Dihydroxy-5beta-cholestan-26-al <-> 2 H+ + NADH + 3alpha,7alpha-Dihydroxy-5beta-cholestanate  (cytosol)
   Genes: KDHFCO_12640

18. 3,4-Dihydroxymandelaldehyde:NAD+ oxidoreductase, EC 1.2.1.3, 1.1.1.70
   H2O + NAD + 3,4-Dihydroxymandelaldehyde <-> 2 H+ + NADH + Dihydroxymandelic acid  (cytosol)
   Genes: KDHFCO_12640

19. 3-Methoxy-4-hydroxyphenylglycolaldehyde:NAD+ oxidoreductase, EC 1.2.1.3, 1.1.1.70
   H2O + NAD + 3-Methoxy-4-hydroxyphenylglycolaldehyde <-> 2 H+ + NADH + Vanillylmandelic acid  (cytosol)
   Genes: KDHFCO_12640

20. 5-Hydroxyindoleacetaldehyde:NAD+ oxidoreductase, EC 1.2.1.3, 1.1.1.70
   H2O + NAD + 5-Hydroxyindoleacetaldehyde <-> 2 H+ + NADH + 5-Hydroxyindoleacetate  (cytosol)
   Genes: KDHFCO_12640

21. N4-Acetylaminobutanal:NAD+ oxidoreductase, EC 1.2.1.3, 1.1.1.70
   H2O + NAD + N4-Acetylaminobutanal <-> 2 H+ + NADH + 4-Acetamidobutanoate  (cytosol)
   Genes: KDHFCO_12640

22. Chloroacetaldehyde:NAD+ oxidoreductase, EC 1.2.1.3, 1.1.1.70
   H2O + NAD + 2-Chloroethanal <-> 2 H+ + NADH + Chloroacetic acid  (cytosol)
   Genes: KDHFCO_12640

23. Aldehyde:NAD+ oxidoreductase, EC 1.2.1.3, 1.1.1.70
   H2O + NAD + Perillaldehyde <-> 2 H+ + NADH + Perillic acid  (cytosol)
   Genes: KDHFCO_12640

24. 1-octanal dehydrogenase (NAD+), EC 1.2.1.3, 1.1.1.70
   H2O + NAD + octanal <-> 2 H+ + NADH + octanoate  (cytosol)
   Genes: KDHFCO_12640

25. fatty aldehyde dehydrogenase, EC 1.2.1.3, 1.1.1.70
   H2O + NAD + 1-Octanal <-> 2 H+ + NADH + octanoate  (cytosol)
   Genes: KDHFCO_12640

26. 3-Butyn-1-al:NAD+ oxidoreductase, EC 1.2.1.3, 1.1.1.70
   H2O + NAD + 3-Butyn-1-al <-> 2 H+ + NADH + 3-Butynoate  (cytosol)
   Genes: KDHFCO_12640

27. ALDEHYDE DEHYDROGENASE, EC 1.2.1.3, 1.1.1.70
   H2O + NAD + 2-Oxopropanal -> 2 H+ + Pyruvate + NADH  (cytosol)
   Genes: KDHFCO_12640

Subsystem: ethanol degradation III